Prochlorococcus_marinus_subsp._pastoris_str._CCMP1986_SEED_model (yw595/SEED): Streptomycin biosynthesis
Organism: Prochlorococcus marinus subsp. pastoris str. CCMP1986
5 reactions and 3 genes.
The model file names no subsystems; reactions are grouped by the subsystem or pathway that their identifiers have in BiGG, VMH, KEGG or MetaCyc, so a group may be only a fragment of its pathway.

reaction | equation | compartment | EC | gene rule | PMID
ATP:D-glucose 6-phosphotransferase | ATP + D-Glucose <=> ADP + D-glucose-6-phosphate | cytosol | 2.7.1.2 | peg.593 | -
dTDP-6-deoxy-L-mannose:NADP+ 4-oxidoreductase | NADP + dTDP-rhamnose <=> NADPH + H+ + dTDP-4-oxo-L-rhamnose | cytosol | 1.1.1.133 | INITIALGAPFILLING | -
dTDP-4-dehydro-6-deoxy-D-glucose 3,5-epimerase | dTDP-4-oxo-6-deoxy-D-glucose <=> dTDP-4-oxo-L-rhamnose | cytosol | 5.1.3.13 | INITIALGAPFILLING | -
dTTP:alpha-D-glucose-1-phosphate thymidylyltransferase | Glucose-1-phosphate + TTP <=> PPi + dTDPglucose | cytosol | 2.7.7.33 | AUTOCOMPLETION | -
dTDPglucose 4,6-hydro-lyase | dTDPglucose => H2O + dTDP-4-oxo-6-deoxy-D-glucose | cytosol | 4.2.1.46 | INITIALGAPFILLING | -

Genes: peg.593, INITIALGAPFILLING, AUTOCOMPLETION